De Novo Triacylglycerol Biosynthesis TG(18:2(9Z,12Z)/22:1(13Z)/24:0) (SMP0066827, PW067837)

Organism: Mus musculus
Category: Metabolic

Summary
A triglyceride (TG, triacylglycerol, TAG, or triacylglyceride) is an ester derived from glycerol and three fatty acids. Triglycerides are the main constituents of body fat in humans and other animals, as well as vegetable fat. They are also present in the blood to enable the bidirectional transference of adipose fat and blood glucose from the liver, and are a major component of human skin oils (Wikipedia). De novo biosynthesis of triglycerides is also known as the phosphatidic acid pathway, and it is mainly associated with the liver and adipose tissue. All membrane-localized enzymes are coloured dark green in the image. First, dihydroxyacetone phosphate (or glycerone phosphate) from glycolysis is used by the cytosolic enzyme glycerol-3-phosphate dehydrogenase [NAD(+)] to synthesize sn-glycerol 3-phosphate. Second, the mitochondrial outer membrane enzyme glycerol-3-phosphate acyltransferase esterifies an acyl-group to the sn-1 position of sn-glycerol 3-phosphate to form 1-acyl-sn-glycerol 3-phosphate (lysophosphatidic acid or LPA). The next three steps are localized to the endoplasmic reticulum membrane. The enzyme 1-acyl-sn-glycerol-3-phosphate acyltransferase converts LPA into phosphatidic acid (1,2-diacyl-sn-glycerol 3-phosphate) by esterifying an acyl-group to the sn-2 position of the glycerol backbone. Next, magnesium-dependent phosphatidate phosphatase catalyzes the conversion of phosphatidic acid into diacylglycerol. Last, the enzyme diacylglycerol O-acyltransferase synthesizes triacylglycerol from diacylglycerol and a fatty acyl-CoA.

Steps
1. NADH + Dihydroxyacetone phosphate + Hydrogen Ion => NAD + Glycerol 3-phosphate; catalyst: Glycerol-3-phosphate dehydrogenase [NAD(+)], cytoplasmic (Gpd1)
2. Linoleoyl-CoA + Glycerol 3-phosphate => Coenzyme A + LPA(18:2(9Z,12Z)/0:0); catalyst: Glycerol-3-phosphate acyltransferase 1, mitochondrial (Gpam)
3. Transport: LPA(18:2(9Z,12Z)/0:0) [Mitochondrial Outer Membrane] => LPA(18:2(9Z,12Z)/0:0) [Endoplasmic Reticulum Membrane]
4. LPA(18:2(9Z,12Z)/0:0) + Erucoyl-CoA => Coenzyme A + PA(18:2(9Z,12Z)/22:1(13Z)); catalyst: 1-acyl-sn-glycerol-3-phosphate acyltransferase beta (Agpat2)
5. Water + PA(18:2(9Z,12Z)/22:1(13Z)) => DG(18:2(9Z,12Z)/22:1(13Z)/0:0) + Phosphate; catalyst: Phosphatidate phosphatase LPIN1 (Lpin1)
6. Tetracosanoyl-CoA + DG(18:2(9Z,12Z)/22:1(13Z)/0:0) => Coenzyme A + TG(18:2(9Z,12Z)/22:1(13Z)/24:0); catalyst: Diacylglycerol O-acyltransferase 1 (Dgat1)

Linked pathways
Glycolysis via Dihydroxyacetone phosphate

Proteins
Diacylglycerol O-acyltransferase 1 (Dgat1, Q9Z2A7); Glycerol-3-phosphate acyltransferase 1, mitochondrial (Gpam, Q61586); Phosphatidate phosphatase LPIN1 (Lpin1, Q91ZP3); 1-acyl-sn-glycerol-3-phosphate acyltransferase beta (Agpat2, Q8K3K7); Glycerol-3-phosphate dehydrogenase [NAD(+)], cytoplasmic (Gpd1, P13707)

Metabolites
Coenzyme A; DG(18:2(9Z,12Z)/22:1(13Z)/0:0); Dihydroxyacetone phosphate; Erucoyl-CoA; Glycerol 3-phosphate; Hydrogen Ion; LPA(18:2(9Z,12Z)/0:0); Linoleoyl-CoA; NAD; NADH; PA(18:2(9Z,12Z)/22:1(13Z)); Phosphate; TG(18:2(9Z,12Z)/22:1(13Z)/24:0); Tetracosanoyl-CoA; Water